Pathway: Sulfur cycle - Sporomusa acidovorans
KEGG pathway sacv01320
Organism: Sporomusa acidovorans (Prokaryotes > Bacteria > other Bacillota > Sporomusa)
Genes are placed on KEGG's reference pathway by orthology. The organism may not use every step.
Only part of this genome's gene assignments is listed here.
Class: Pathway map

Reactions
* Hydrogen sulfide => L-Cysteine. O-Acetyl-L-serine + Hydrogen sulfide <=> L-Cysteine + Acetate (R00897, EC 2.5.1.47). Catalysed by cysteine synthase: cysK1 (SPACI_012160).

Modules complete in this genome
* Cysteine biosynthesis, serine => cysteine (M00021)
